Inositol phosphate metabolism - Janthinobacterium sp. B9-8
KEGG pathway jab00562
Organism: Janthinobacterium sp. B9-8 (Prokaryotes > Bacteria > Betaproteobacteria > Janthinobacterium)
Projected from a reference pathway through KEGG orthologs, so not all of it need apply to this organism.
Class: Metabolism > Carbohydrate metabolism

Reactions
1D-myo-Inositol 3-phosphate => myo-Inositol. 1D-myo-Inositol 3-phosphate + H2O <=> myo-Inositol + Orthophosphate (R01187, EC 3.1.3.25). Catalysed by myo-inositol-1(or 4)-monophosphatase: VN23_05745, VN23_17190.
1-Phosphatidyl-D-myo-inositol => Inositol 1-phosphate. 1-Phosphatidyl-D-myo-inositol + H2O <=> Inositol 1-phosphate + 1,2-Diacyl-sn-glycerol (R03332, EC 3.1.4.3). Catalysed by phospholipase C: VN23_01110, VN23_13595.
Inositol 1-phosphate => myo-Inositol. Inositol 1-phosphate + H2O <=> myo-Inositol + Orthophosphate (R01185, EC 3.1.3.25). Catalysed by myo-inositol-1(or 4)-monophosphatase: VN23_05745, VN23_17190.
Glycerone phosphate => D-Glyceraldehyde 3-phosphate. D-Glyceraldehyde 3-phosphate <=> Glycerone phosphate (R01015, EC 5.3.1.1). Catalysed by triosephosphate isomerase (TIM): VN23_07405, VN23_13085.
myo-Inositol 4-phosphate => myo-Inositol. myo-Inositol 4-phosphate + H2O <=> myo-Inositol + Orthophosphate (R01186, EC 3.1.3.25). Catalysed by myo-inositol-1(or 4)-monophosphatase: VN23_05745, VN23_17190.
scyllo-Inositol <=> 2,4,6/3,5-Pentahydroxycyclohexanone. scyllo-Inositol + NADP+ <=> 2,4,6/3,5-Pentahydroxycyclohexanone + NADPH + H+ (R09954, EC 1.1.1.-). Catalysed by scyllo-inositol 2-dehydrogenase (NADP+): VN23_17535.

Compounds on the reference map, across all species
Acetyl-CoA; D-Glucose 6-phosphate; Glycerone phosphate; D-Glyceraldehyde 3-phosphate; myo-Inositol; D-Glucuronate; 3-Oxopropanoate; D-Tagaturonate; 1,2-Diacyl-sn-glycerol; 2,4,6/3,5-Pentahydroxycyclohexanone; Inositol 1-phosphate; 1-Phosphatidyl-D-myo-inositol; Phytic acid; 1D-myo-Inositol 1,4-bisphosphate; 1D-myo-Inositol 1,3,4-trisphosphate; D-myo-Inositol 1,4,5-trisphosphate; 1D-myo-Inositol 1,3,4,5-tetrakisphosphate; 1-Phosphatidyl-1D-myo-inositol 4-phosphate; 1D-myo-Inositol 1,3,4,5,6-pentakisphosphate; myo-Inositol 4-phosphate; D-Bornesitol; L-Bornesitol; 1D-myo-Inositol 3-phosphate; D-myo-Inositol 1,3-bisphosphate; D-myo-Inositol 3,4-bisphosphate; 3D-3,5/4-Trihydroxycyclohexane-1,2-dione; 1D-myo-Inositol 1,3,4,6-tetrakisphosphate; 1D-myo-Inositol 3,4,5,6-tetrakisphosphate; 1-Phosphatidyl-1D-myo-inositol 3-phosphate; D-myo-Inositol 1,2,4,5,6-pentakisphosphate; Inositol 1,2,3,5,6-pentakisphosphate; 1-Phosphatidyl-D-myo-inositol 4,5-bisphosphate; Phosphatidylinositol-3,4,5-trisphosphate; scyllo-Inositol; 2-Deoxy-5-keto-D-gluconic acid; 2-Deoxy-5-keto-D-gluconic acid 6-phosphate; 1-Phosphatidyl-1D-myo-inositol 3,4-bisphosphate; 1D-myo-Inositol 1,4,5,6-tetrakisphosphate; 1-Phosphatidyl-1D-myo-inositol 3,5-bisphosphate; 1-Phosphatidyl-1D-myo-inositol 5-phosphate; 5-Deoxy-D-glucuronate; CDP-1L-myo-inositol; Bis(1L-myo-inositol)-3,1'-phosphate 1-phosphate; 1D-chiro-Inositol; 1-Keto-D-chiro-inositol; 3-Dehydro-scyllo-inosose; 5-Dehydro-L-gluconate

Related pathways
Glycolysis / Gluconeogenesis; Citrate cycle (TCA cycle); Pentose and glucuronate interconversions; Glycerophospholipid metabolism
